# Microbial metabolism in diverse environments - Bradyrhizobium sp. CCGE-LA001 (part 1 of 3)
KEGG pathway brc01120
Organism: Bradyrhizobium sp. CCGE-LA001 (Prokaryotes > Bacteria > Alphaproteobacteria > Bradyrhizobium)
The steps and any description are KEGG's general ones. This genome's genes are matched to them by orthology.
Only part of this genome's gene assignments is listed here.
Class: Pathway map

Reductive pentose phosphate cycle (Calvin cycle) (module M00165, complete in this genome)
1) CO2 + D-Ribulose 1,5-bisphosphate <=> 3-Phospho-D-glycerate. D-Ribulose 1,5-bisphosphate + CO2 + H2O <=> 2 3-Phospho-D-glycerate (R00024, EC 4.1.1.39). Catalysed by ribulose-bisphosphate carboxylase large chain: rbcL (BCCGELA001_11200); ribulose-bisphosphate carboxylase small chain: BCCGELA001_11205.
2) 3-Phospho-D-glycerate <=> 3-Phospho-D-glyceroyl phosphate. ATP + 3-Phospho-D-glycerate <=> ADP + 3-Phospho-D-glyceroyl phosphate (R01512, EC 2.7.2.3). Catalysed by phosphoglycerate kinase: pgk (BCCGELA001_32315).
3) 3-Phospho-D-glyceroyl phosphate <=> D-Glyceraldehyde 3-phosphate. D-Glyceraldehyde 3-phosphate + Orthophosphate + NAD+ <=> 3-Phospho-D-glyceroyl phosphate + NADH + H+ (R01061, EC 1.2.1.12). Catalysed by glyceraldehyde 3-phosphate dehydrogenase (phosphorylating): gapA (BCCGELA001_32310).
4) D-Glyceraldehyde 3-phosphate <=> Glycerone phosphate (R01015, EC 5.3.1.1). Catalysed by triosephosphate isomerase (TIM): BCCGELA001_20390.
5) D-Glyceraldehyde 3-phosphate + Glycerone phosphate <=> D-Fructose 1,6-bisphosphate. D-Fructose 1,6-bisphosphate <=> Glycerone phosphate + D-Glyceraldehyde 3-phosphate (R01068, EC 4.1.2.13). Catalysed by fructose-bisphosphate aldolase, class I: BCCGELA001_32325; fructose-bisphosphate aldolase, class II: BCCGELA001_11195, BCCGELA001_32320.
6) D-Fructose 1,6-bisphosphate <=> D-Fructose 6-phosphate. D-Fructose 1,6-bisphosphate + H2O <=> D-Fructose 6-phosphate + Orthophosphate (R00762, EC 3.1.3.11). Catalysed by fructose-1,6-bisphosphatase I: BCCGELA001_11180; fructose-1,6-bisphosphatase II / sedoheptulose-1,7-bisphosphatase: glpX (BCCGELA001_18230).
7) D-Fructose 6-phosphate + D-Glyceraldehyde 3-phosphate <=> D-Erythrose 4-phosphate + D-Xylulose 5-phosphate (R01067, EC 2.2.1.1). Catalysed by transketolase: BCCGELA001_11190, BCCGELA001_13890, BCCGELA001_13895, BCCGELA001_22810, BCCGELA001_22815, BCCGELA001_23765, BCCGELA001_23770, BCCGELA001_25550, BCCGELA001_25555, BCCGELA001_32305.
8) D-Erythrose 4-phosphate + Glycerone phosphate <=> Sedoheptulose 1,7-bisphosphate. Sedoheptulose 1,7-bisphosphate <=> Glycerone phosphate + D-Erythrose 4-phosphate (R01829, EC 4.1.2.13). Catalysed by fructose-bisphosphate aldolase, class I: BCCGELA001_32325; fructose-bisphosphate aldolase, class II: BCCGELA001_11195, BCCGELA001_32320.
9) From the product of step 7: D-Erythrose 4-phosphate + D-Fructose 6-phosphate <=> Sedoheptulose 7-phosphate + D-Glyceraldehyde 3-phosphate. Sedoheptulose 7-phosphate + D-Glyceraldehyde 3-phosphate <=> D-Erythrose 4-phosphate + D-Fructose 6-phosphate (R08575, EC 2.2.1.2). Catalysed by transaldolase / glucose-6-phosphate isomerase: BCCGELA001_09295.
10) From the product of step 8: Sedoheptulose 1,7-bisphosphate <=> Sedoheptulose 7-phosphate. Sedoheptulose 1,7-bisphosphate + H2O <=> Sedoheptulose 7-phosphate + Orthophosphate (R01845, EC 3.1.3.11, 3.1.3.37). Catalysed by fructose-1,6-bisphosphatase II / sedoheptulose-1,7-bisphosphatase: glpX.
11) Sedoheptulose 7-phosphate + D-Glyceraldehyde 3-phosphate <=> D-Ribose 5-phosphate + D-Xylulose 5-phosphate (R01641, EC 2.2.1.1). Catalysed by transketolase: BCCGELA001_11190, BCCGELA001_13890, BCCGELA001_13895, BCCGELA001_22810, BCCGELA001_22815, BCCGELA001_23765, BCCGELA001_23770, BCCGELA001_25550, BCCGELA001_25555, BCCGELA001_32305.
12) D-Ribose 5-phosphate <=> D-Ribulose 5-phosphate (R01056, EC 5.3.1.6). Catalysed by ribose 5-phosphate isomerase A: BCCGELA001_15605; ribose 5-phosphate isomerase B: BCCGELA001_16830.
13) From the product of step 11: D-Xylulose 5-phosphate <=> D-Ribulose 5-phosphate. D-Ribulose 5-phosphate <=> D-Xylulose 5-phosphate (R01529, EC 5.1.3.1). Catalysed by ribulose-phosphate 3-epimerase: BCCGELA001_11215, BCCGELA001_24195.
14) D-Ribulose 5-phosphate <=> D-Ribulose 1,5-bisphosphate. ATP + D-Ribulose 5-phosphate <=> ADP + D-Ribulose 1,5-bisphosphate (R01523, EC 2.7.1.19). Catalysed by phosphoribulokinase: BCCGELA001_11185.

Pentose phosphate pathway (Pentose phosphate cycle) (module M00004, complete in this genome)
1) beta-D-Glucose 6-phosphate <=> D-Glucono-1,5-lactone 6-phosphate. beta-D-Glucose 6-phosphate + NADP+ <=> D-Glucono-1,5-lactone 6-phosphate + NADPH + H+ (R02736, EC 1.1.1.363, 1.1.1.49). Catalysed by glucose-6-phosphate 1-dehydrogenase: BCCGELA001_09285. Alternatively: beta-D-Glucose 6-phosphate + NAD+ <=> D-Glucono-1,5-lactone 6-phosphate + NADH + H+ (R10907, EC 1.1.1.363). Catalysed by glucose-6-phosphate 1-dehydrogenase: BCCGELA001_09285.
2) D-Glucono-1,5-lactone 6-phosphate <=> 6-Phospho-D-gluconate. D-Glucono-1,5-lactone 6-phosphate + H2O <=> 6-Phospho-D-gluconate (R02035, EC 3.1.1.31). Catalysed by 6-phosphogluconolactonase: BCCGELA001_09280; 6-phosphogluconolactonase: BCCGELA001_02350.
3) 6-Phospho-D-gluconate <=> D-Ribulose 5-phosphate. 6-Phospho-D-gluconate + NADP+ <=> D-Ribulose 5-phosphate + CO2 + NADPH + H+ (R01528, EC 1.1.1.44). Catalysed by 6-phosphogluconate dehydrogenase: BCCGELA001_09290. Alternatively: 6-Phospho-D-gluconate + NAD+ <=> D-Ribulose 5-phosphate + CO2 + NADH + H+ (R10221, EC 1.1.1.343). Catalysed by 6-phosphogluconate dehydrogenase: BCCGELA001_09290.
4) D-Ribulose 5-phosphate <=> D-Xylulose 5-phosphate. Reaction R01529 (BCCGELA001_11215, BCCGELA001_24195), as in step 13 of module M00165.
5) From the product of step 3: D-Ribulose 5-phosphate <=> D-Ribose 5-phosphate. Reaction R01056 (BCCGELA001_15605, BCCGELA001_16830), as in step 12 of module M00165.
6) D-Ribose 5-phosphate + D-Xylulose 5-phosphate <=> Sedoheptulose 7-phosphate + D-Glyceraldehyde 3-phosphate. Reaction R01641 (BCCGELA001_11190, BCCGELA001_13890, BCCGELA001_13895, BCCGELA001_22810, BCCGELA001_22815, BCCGELA001_23765, BCCGELA001_23770, BCCGELA001_25550, BCCGELA001_25555, BCCGELA001_32305), as in step 11 of module M00165.
7) Sedoheptulose 7-phosphate + D-Glyceraldehyde 3-phosphate <=> D-Erythrose 4-phosphate + D-Fructose 6-phosphate. Reaction R08575 (BCCGELA001_09295), as in step 9 of module M00165.
8) D-Erythrose 4-phosphate + D-Xylulose 5-phosphate <=> D-Fructose 6-phosphate + D-Glyceraldehyde 3-phosphate. Reaction R01067 (BCCGELA001_11190, BCCGELA001_13890, BCCGELA001_13895, BCCGELA001_22810, BCCGELA001_22815, BCCGELA001_23765, BCCGELA001_23770, BCCGELA001_25550, BCCGELA001_25555, BCCGELA001_32305), as in step 7 of module M00165.
9) D-Fructose 6-phosphate <=> alpha-D-Glucose 6-phosphate. alpha-D-Glucose 6-phosphate <=> D-Fructose 6-phosphate (R13199, EC 5.3.1.9). Catalysed by transaldolase / glucose-6-phosphate isomerase: BCCGELA001_09295.
10) alpha-D-Glucose 6-phosphate <=> beta-D-Glucose 6-phosphate (R02739, EC 5.3.1.9). Catalysed by transaldolase / glucose-6-phosphate isomerase: BCCGELA001_09295.

Assimilatory sulfate reduction, sulfate => H2S (module M00176, complete in this genome)
1) Sulfate <=> Adenylyl sulfate. ATP + Sulfate <=> Diphosphate + Adenylyl sulfate (R00529, EC 2.7.7.4). Catalysed by bifunctional enzyme CysN/CysC: BCCGELA001_23715, BCCGELA001_28825, BCCGELA001_32535; sulfate adenylyltransferase subunit 2: BCCGELA001_23710, BCCGELA001_32530.
2) Adenylyl sulfate <=> 3'-Phosphoadenylyl sulfate. ATP + Adenylyl sulfate <=> ADP + 3'-Phosphoadenylyl sulfate (R00509, EC 2.7.1.25). Catalysed by bifunctional enzyme CysN/CysC: BCCGELA001_23715, BCCGELA001_28825, BCCGELA001_32535.
3) 3'-Phosphoadenylyl sulfate <=> Sulfite. Thioredoxin + 3'-Phosphoadenylyl sulfate <=> Thioredoxin disulfide + Sulfite + Adenosine 3',5'-bisphosphate (R02021, EC 1.8.4.8). Catalysed by phosphoadenosine phosphosulfate reductase: BCCGELA001_32505.
4) Sulfite <=> Hydrogen sulfide. Hydrogen sulfide + 3 NADP+ + 3 H2O <=> Sulfite + 3 NADPH + 3 H+ (R00858, EC 1.8.1.2). Catalysed by sulfite reductase (NADPH) flavoprotein alpha-component: BCCGELA001_19585; sulfite reductase (NADPH) hemoprotein beta-component: BCCGELA001_32515.

Assimilatory nitrate reduction, nitrate => ammonia (module M00531, complete in this genome)
1) Nitrate <=> Nitrite. Nitrite + Acceptor + H2O <=> Nitrate + Reduced acceptor (R00798, EC 1.7.99.-). Catalysed by nitrate reductase (cytochrome): BCCGELA001_31495.
2) Nitrite <=> Ammonia. Ammonia + 2 H2O + 6 Oxidized ferredoxin <=> Nitrite + 6 Reduced ferredoxin + 6 H+ (R00790, EC 1.7.7.1). Catalysed by ferredoxin-nitrite reductase: nirA (BCCGELA001_19590). Alternatively: Ammonia + 3 NAD+ + 2 H2O <=> Nitrite + 3 NADH + 3 H+ (R00787, EC 1.7.1.4). Catalysed by nitrite reductase [NAD(P)H] large subunit: BCCGELA001_12610. Alternatively: Ammonia + 3 NADP+ + 2 H2O <=> Nitrite + 3 NADPH + 3 H+ (R00789, EC 1.7.1.4). Catalysed by nitrite reductase [NAD(P)H] large subunit: BCCGELA001_12610.

Phosphate acetyltransferase-acetate kinase pathway, acetyl-CoA => acetate (module M00579, complete in this genome)
1) Acetyl-CoA <=> Acetyl phosphate. Acetyl-CoA + Orthophosphate <=> CoA + Acetyl phosphate (R00230, EC 2.3.1.8). Catalysed by phosphate acetyltransferase: BCCGELA001_19285.
2) Acetyl phosphate <=> Acetate. ATP + Acetate <=> ADP + Acetyl phosphate (R00315, EC 2.7.2.1). Catalysed by acetate kinase: BCCGELA001_19280, BCCGELA001_27190.

CAM (Crassulacean acid metabolism), dark (module M00168, complete in this genome)
1) Phosphoenolpyruvate + CO2 <=> Oxaloacetate. Orthophosphate + Oxaloacetate <=> H2O + Phosphoenolpyruvate + CO2 (R00345, EC 4.1.1.31). Catalysed by phosphoenolpyruvate carboxylase: BCCGELA001_13250.
2) Oxaloacetate <=> (S)-Malate. (S)-Malate + NAD+ <=> Oxaloacetate + NADH + H+ (R00342, EC 1.1.1.37). Catalysed by malate dehydrogenase: BCCGELA001_01930.

CAM (Crassulacean acid metabolism), light (module M00169, complete in this genome)
1) (S)-Malate <=> Pyruvate + CO2. (S)-Malate + NADP+ <=> Pyruvate + CO2 + NADPH + H+ (R00216, EC 1.1.1.40). Catalysed by malate dehydrogenase (oxaloacetate-decarboxylating)(NADP+): BCCGELA001_10545, BCCGELA001_17290.
2) Pyruvate <=> Phosphoenolpyruvate. ATP + Pyruvate + Orthophosphate <=> AMP + Phosphoenolpyruvate + Diphosphate (R00206, EC 2.7.9.1). Catalysed by pyruvate, orthophosphate dikinase: BCCGELA001_27080.

Reductive citrate cycle (Arnon-Buchanan cycle) (module M00173, partly present)
1) Acetyl-CoA <=> Pyruvate. 2 Reduced ferredoxin + Acetyl-CoA + CO2 + 2 H+ <=> 2 Oxidized ferredoxin + Pyruvate + CoA (R01196, EC 1.2.7.11). Catalysed by 2-oxoglutarate/2-oxoacid ferredoxin oxidoreductase subunit alpha: BCCGELA001_09360; 2-oxoglutarate/2-oxoacid ferredoxin oxidoreductase subunit beta: BCCGELA001_09355.
2) Pyruvate <=> Phosphoenolpyruvate. Reaction R00206 (BCCGELA001_27080), as in step 2 of module M00169.
3) Phosphoenolpyruvate <=> Oxaloacetate. Reaction R00345 (BCCGELA001_13250), as in step 1 of module M00168.
4) Oxaloacetate <=> (S)-Malate. Reaction R00342 (BCCGELA001_01930), as in step 2 of module M00168.
5) (S)-Malate <=> Fumarate. (S)-Malate <=> Fumarate + H2O (R01082, EC 4.2.1.2). Catalysed by fumarate hydratase, class I: BCCGELA001_24695; fumarate hydratase, class II: fumC (BCCGELA001_08480), BCCGELA001_10345.
6) Fumarate <=> Succinate. Quinone + Succinate <=> Hydroquinone + Fumarate (R02164, EC 1.3.5.1). Catalysed by succinate dehydrogenase flavoprotein subunit: BCCGELA001_01625; succinate dehydrogenase iron-sulfur subunit: BCCGELA001_01620, BCCGELA001_05705; succinate dehydrogenase cytochrome b subunit: BCCGELA001_01635; succinate dehydrogenase membrane anchor subunit: BCCGELA001_01630.
7) Succinate <=> Succinyl-CoA. ATP + Succinate + CoA <=> ADP + Orthophosphate + Succinyl-CoA (R00405, EC 6.2.1.5). Catalysed by succinyl-CoA synthetase alpha subunit: BCCGELA001_01945; succinyl-CoA synthetase beta subunit: sucC (BCCGELA001_01935).
8) Succinyl-CoA <=> 2-Oxoglutarate. 2 Reduced ferredoxin + Succinyl-CoA + CO2 + 2 H+ <=> 2 Oxidized ferredoxin + 2-Oxoglutarate + CoA (R01197, EC 1.2.7.11, 1.2.7.3). Catalysed by 2-oxoglutarate/2-oxoacid ferredoxin oxidoreductase subunit alpha: BCCGELA001_09360; 2-oxoglutarate/2-oxoacid ferredoxin oxidoreductase subunit beta: BCCGELA001_09355.
9) 2-Oxoglutarate <=> Isocitrate. Isocitrate + NADP+ <=> 2-Oxoglutarate + CO2 + NADPH + H+ (R00267, EC 1.1.1.42). Catalysed by isocitrate dehydrogenase: BCCGELA001_24495.
10) Isocitrate <=> cis-Aconitate. Isocitrate <=> cis-Aconitate + H2O (R01900, EC 4.2.1.3). Catalysed by aconitate hydratase: BCCGELA001_01870.
11) cis-Aconitate <=> Citrate. Citrate <=> cis-Aconitate + H2O (R01325, EC 4.2.1.3). Catalysed by aconitate hydratase: BCCGELA001_01870.
12) Citrate <=> (3S)-Citryl-CoA. Reaction R01322.
13) (3S)-Citryl-CoA <=> Oxaloacetate + Acetyl-CoA. Reaction R00354.

Formaldehyde assimilation, serine pathway (module M00346, partly present)
1) Glycine <=> L-Serine. 5,10-Methylenetetrahydrofolate + Glycine + H2O <=> Tetrahydrofolate + L-Serine (R00945, EC 2.1.2.1). Catalysed by glycine hydroxymethyltransferase: glyA (BCCGELA001_21340).
2) L-Serine <=> Hydroxypyruvate. L-Serine + Glyoxylate <=> Hydroxypyruvate + Glycine (R00588, EC 2.6.1.45). Catalysed by alanine-glyoxylate transaminase / serine-glyoxylate transaminase / serine-pyruvate transaminase: BCCGELA001_02325, BCCGELA001_25665, BCCGELA001_25670.
3) Hydroxypyruvate <=> D-Glycerate. D-Glycerate + NAD+ <=> Hydroxypyruvate + NADH + H+ (R01388, EC 1.1.1.26, 1.1.1.81). Catalysed by glyoxylate reductase: BCCGELA001_00295; glyoxylate/hydroxypyruvate reductase: BCCGELA001_32120.
4) D-Glycerate <=> 2-Phospho-D-glycerate. D-Glycerate + ATP <=> 2-Phospho-D-glycerate + ADP (R08572, EC 2.7.1.165). Catalysed by glycerate 2-kinase: BCCGELA001_32940.
5) 2-Phospho-D-glycerate <=> Phosphoenolpyruvate. 2-Phospho-D-glycerate <=> Phosphoenolpyruvate + H2O (R00658, EC 4.2.1.11). Catalysed by enolase 1/2/3: eno (BCCGELA001_20350).
6) Phosphoenolpyruvate <=> Oxaloacetate. Reaction R00345 (BCCGELA001_13250), as in step 1 of module M00168.
7) Oxaloacetate <=> (S)-Malate. Reaction R00342 (BCCGELA001_01930), as in step 2 of module M00168.
8) (S)-Malate <=> L-Malyl-CoA. Reaction R01256.
9) L-Malyl-CoA <=> Glyoxylate. L-Malyl-CoA <=> Acetyl-CoA + Glyoxylate (R00473, EC 4.1.3.24). Catalysed by malyl-CoA/(S)-citramalyl-CoA lyase: BCCGELA001_06950.
10) Glyoxylate <=> Glycine. Reaction R00588 (BCCGELA001_02325, BCCGELA001_25665, BCCGELA001_25670), as in step 2 of module M00346.

Ethylmalonyl pathway (module M00373, partly present)
1) Acetyl-CoA <=> Acetoacetyl-CoA. 2 Acetyl-CoA <=> CoA + Acetoacetyl-CoA (R00238, EC 2.3.1.16, 2.3.1.9). Catalysed by acetyl-CoA C-acetyltransferase: BCCGELA001_02710, BCCGELA001_05115, BCCGELA001_06900, BCCGELA001_11835, BCCGELA001_11855, BCCGELA001_13150, BCCGELA001_16330, BCCGELA001_16425, BCCGELA001_22390, BCCGELA001_26510, BCCGELA001_27755, BCCGELA001_29525, BCCGELA001_29585, BCCGELA001_32880, BCCGELA001_33815.
2) Acetoacetyl-CoA <=> (R)-3-Hydroxybutanoyl-CoA. (R)-3-Hydroxybutanoyl-CoA + NADP+ <=> Acetoacetyl-CoA + NADPH + H+ (R01977, EC 1.1.1.36). Catalysed by acetoacetyl-CoA reductase: BCCGELA001_02715.
3) (R)-3-Hydroxybutanoyl-CoA <=> Crotonoyl-CoA. Reaction R03027.
4) Crotonoyl-CoA <=> (2S)-Ethylmalonyl-CoA. Reaction R09291.
5) (2S)-Ethylmalonyl-CoA <=> (2R)-Ethylmalonyl-CoA (R09979, EC 5.1.99.1). Catalysed by methylmalonyl-CoA/ethylmalonyl-CoA epimerase: BCCGELA001_20800.
6) (2R)-Ethylmalonyl-CoA <=> (2S)-Methylsuccinyl-CoA. Reaction R09292.
7) (2S)-Methylsuccinyl-CoA <=> 2-Methylfumaryl-CoA. Reaction R09293.
8) 2-Methylfumaryl-CoA <=> L-erythro-3-Methylmalyl-CoA. Reaction R05076.
9) L-erythro-3-Methylmalyl-CoA <=> Propanoyl-CoA + Glyoxylate. Propanoyl-CoA + Glyoxylate <=> L-erythro-3-Methylmalyl-CoA (R00934, EC 4.1.3.24). Catalysed by malyl-CoA/(S)-citramalyl-CoA lyase: BCCGELA001_06950.
10) Glyoxylate <=> L-Malyl-CoA. Reaction R00473 (BCCGELA001_06950), as in step 9 of module M00346.
11) L-Malyl-CoA <=> (S)-Malate. Reaction R10612.
12) From the product of step 9: Propanoyl-CoA <=> (S)-Methylmalonyl-CoA. ATP + Propanoyl-CoA + HCO3- <=> ADP + Orthophosphate + (S)-Methylmalonyl-CoA (R01859, EC 6.4.1.3). Catalysed by propionyl-CoA carboxylase alpha subunit: BCCGELA001_22115; propionyl-CoA carboxylase beta subunit: BCCGELA001_22460; acetyl-CoA/propionyl-CoA/long-chain acyl-CoA carboxylase, biotin carboxylase, biotin carboxyl carrier protein: BCCGELA001_28570.
13) (S)-Methylmalonyl-CoA <=> (R)-Methylmalonyl-CoA. (R)-Methylmalonyl-CoA <=> (S)-Methylmalonyl-CoA (R02765, EC 5.1.99.1). Catalysed by methylmalonyl-CoA/ethylmalonyl-CoA epimerase: BCCGELA001_20800.
14) (R)-Methylmalonyl-CoA <=> Succinyl-CoA (R00833, EC 5.4.99.2). Catalysed by methylmalonyl-CoA mutase: BCCGELA001_13685, BCCGELA001_13695.

Phenylacetate degradation, phenylaxetate => acetyl-CoA/succinyl-CoA (module M00878, partly present)
1) Phenylacetic acid <=> Phenylacetyl-CoA. ATP + Phenylacetic acid + CoA <=> AMP + Diphosphate + Phenylacetyl-CoA (R02539, EC 6.2.1.30). Catalysed by phenylacetate-CoA ligase: BCCGELA001_12985.
2) Phenylacetyl-CoA <=> 2-(1,2-Epoxy-1,2-dihydrophenyl)acetyl-CoA. Phenylacetyl-CoA + Oxygen + NADPH + H+ <=> 2-(1,2-Epoxy-1,2-dihydrophenyl)acetyl-CoA + H2O + NADP+ (R09838, EC 1.14.13.149). Catalysed by ring-1,2-phenylacetyl-CoA epoxidase subunit PaaA: BCCGELA001_12955; ring-1,2-phenylacetyl-CoA epoxidase subunit PaaB: paaB (BCCGELA001_12960); ring-1,2-phenylacetyl-CoA epoxidase subunit PaaC: BCCGELA001_12965; ring-1,2-phenylacetyl-CoA epoxidase subunit PaaD: BCCGELA001_12970.
3) 2-(1,2-Epoxy-1,2-dihydrophenyl)acetyl-CoA <=> 2-Oxepin-2(3H)-ylideneacetyl-CoA (R09837, EC 5.3.3.18). Catalysed by 2-(1,2-epoxy-1,2-dihydrophenyl)acetyl-CoA isomerase: BCCGELA001_03130, BCCGELA001_07835, BCCGELA001_11670, BCCGELA001_11690, BCCGELA001_13190.
4) 2-Oxepin-2(3H)-ylideneacetyl-CoA <=> 3-Oxo-5,6-dehydrosuberyl-CoA semialdehyde. Reaction R09836.
5) 3-Oxo-5,6-dehydrosuberyl-CoA semialdehyde <=> 3-Oxo-5,6-dehydrosuberyl-CoA. Reaction R09820.
6) 3-Oxo-5,6-dehydrosuberyl-CoA <=> 5-Carboxy-2-pentenoyl-CoA. 3-Oxo-5,6-dehydrosuberyl-CoA + CoA <=> 5-Carboxy-2-pentenoyl-CoA + Acetyl-CoA (R09839, EC 2.3.1.223). Catalysed by 2-(1,2-epoxy-1,2-dihydrophenyl)acetyl-CoA isomerase: BCCGELA001_03130, BCCGELA001_07835, BCCGELA001_11670, BCCGELA001_11690, BCCGELA001_13190.
7) 5-Carboxy-2-pentenoyl-CoA <=> (3S)-3-Hydroxyadipyl-CoA. 5-Carboxy-2-pentenoyl-CoA + H2O <=> (3S)-3-Hydroxyadipyl-CoA (R06942, EC 4.2.1.17). Catalysed by enoyl-CoA hydratase: BCCGELA001_13595; 3-hydroxyacyl-CoA dehydrogenase / enoyl-CoA hydratase / 3-hydroxybutyryl-CoA epimerase: BCCGELA001_27750, BCCGELA001_29580, BCCGELA001_33810.
8) (3S)-3-Hydroxyadipyl-CoA <=> 3-Oxoadipyl-CoA. (3S)-3-Hydroxyadipyl-CoA + NAD+ <=> 3-Oxoadipyl-CoA + NADH + H+ (R06941, EC 1.1.1.157, 1.1.1.35). Catalysed by 3-hydroxybutyryl-CoA dehydrogenase: BCCGELA001_04860, BCCGELA001_25850, BCCGELA001_26750; 3-hydroxyacyl-CoA dehydrogenase / enoyl-CoA hydratase / 3-hydroxybutyryl-CoA epimerase: BCCGELA001_27750, BCCGELA001_29580, BCCGELA001_33810.
9) 3-Oxoadipyl-CoA <=> Succinyl-CoA. Succinyl-CoA + Acetyl-CoA <=> CoA + 3-Oxoadipyl-CoA (R00829, EC 2.3.1.16, 2.3.1.174). Catalysed by acetyl-CoA acyltransferase: BCCGELA001_05115, BCCGELA001_06900, BCCGELA001_11835, BCCGELA001_29525, BCCGELA001_32880; 3-oxoadipyl-CoA thiolase: BCCGELA001_35045.

Xylene degradation, xylene => methylbenzoate (module M00537, partly present)
1) p-Xylene <=> 4-Methylbenzyl alcohol. Reaction R05288.
2) 4-Methylbenzyl alcohol <=> p-Tolualdehyde. 4-Methylbenzyl alcohol + NAD+ <=> p-Tolualdehyde + NADH + H+ (R05282, EC 1.1.1.90). Catalysed by aryl-alcohol dehydrogenase: BCCGELA001_30950.
3) p-Tolualdehyde <=> Toluate. p-Tolualdehyde + NADP+ + H2O <=> Toluate + NADPH + H+ (R05289, EC 1.2.1.28). Catalysed by benzaldehyde dehydrogenase (NAD): BCCGELA001_30955.
4) New starting compound: o-Xylene <=> 2-Methylbenzyl alcohol. Reaction R05442.
5) 2-Methylbenzyl alcohol <=> 2-Methylbenzaldehyde. 2-Methylbenzyl alcohol + NAD+ <=> 2-Methylbenzaldehyde + NADH + H+ (R05348, EC 1.1.1.90). Catalysed by aryl-alcohol dehydrogenase: BCCGELA001_30950.
6) 2-Methylbenzaldehyde <=> o-Toluate. 2-Methylbenzaldehyde + NADP+ + H2O <=> o-Toluate + NADPH + H+ (R05663, EC 1.2.1.28). Catalysed by benzaldehyde dehydrogenase (NAD): BCCGELA001_30955.
7) New starting compound: m-Xylene <=> 3-Methylbenzyl alcohol. Reaction R05443.
8) 3-Methylbenzyl alcohol <=> 3-Methylbenzaldehyde. 3-Methylbenzyl alcohol + NAD+ <=> 3-Methylbenzaldehyde + NADH + H+ (R05347, EC 1.1.1.90). Catalysed by aryl-alcohol dehydrogenase: BCCGELA001_30950.
9) 3-Methylbenzaldehyde <=> m-Methylbenzoate. 3-Methylbenzaldehyde + NADP+ + H2O <=> m-Methylbenzoate + NADPH + H+ (R05664, EC 1.2.1.28). Catalysed by benzaldehyde dehydrogenase (NAD): BCCGELA001_30955.

Methylcitrate cycle (module M00982, partly present)
1) Oxaloacetate + Propanoyl-CoA <=> 2-Methylcitrate. Reaction R00931.
2) 2-Methylcitrate <=> 2-Methyl-trans-aconitate. Reaction R11263.
3) 2-Methyl-trans-aconitate <=> (Z)-But-2-ene-1,2,3-tricarboxylate. Reaction R11264.
4) (Z)-But-2-ene-1,2,3-tricarboxylate <=> (2S,3R)-3-Hydroxybutane-1,2,3-tricarboxylate. (2S,3R)-3-Hydroxybutane-1,2,3-tricarboxylate <=> (Z)-But-2-ene-1,2,3-tricarboxylate + H2O (R04425, EC 4.2.1.99). Catalysed by aconitate hydratase A / 2-methylisocitrate dehydratase: BCCGELA001_01870.
5) (2S,3R)-3-Hydroxybutane-1,2,3-tricarboxylate <=> Succinate. (2S,3R)-3-Hydroxybutane-1,2,3-tricarboxylate <=> Pyruvate + Succinate (R00409, EC 4.1.3.30). Catalysed by isocitrate/methylisocitrate lyase: BCCGELA001_27615.
6) Succinate <=> Fumarate. Reaction R02164 (BCCGELA001_01625, BCCGELA001_01620, BCCGELA001_05705, BCCGELA001_01635, BCCGELA001_01630), as in step 6 of module M00173.
7) Fumarate <=> (S)-Malate. Reaction R01082 (BCCGELA001_24695, fumC, BCCGELA001_10345), as in step 5 of module M00173.
8) (S)-Malate <=> Oxaloacetate. Reaction R00342 (BCCGELA001_01930), as in step 2 of module M00168. Alternatively: (S)-Malate + Quinone <=> Oxaloacetate + Hydroquinone (R00361, EC 1.1.5.4). Catalysed by malate dehydrogenase (quinone): BCCGELA001_08490.

Ectoine biosynthesis, aspartate => ectoine (module M00033, partly present)
1) L-Aspartate <=> 4-Phospho-L-aspartate. ATP + L-Aspartate <=> ADP + 4-Phospho-L-aspartate (R00480, EC 2.7.2.4). Catalysed by aspartate kinase: BCCGELA001_02760.
2) 4-Phospho-L-aspartate <=> L-Aspartate 4-semialdehyde. L-Aspartate 4-semialdehyde + Orthophosphate + NADP+ <=> 4-Phospho-L-aspartate + NADPH + H+ (R02291, EC 1.2.1.11). Catalysed by aspartate-semialdehyde dehydrogenase: BCCGELA001_01695, BCCGELA001_19885.
3) L-Aspartate 4-semialdehyde <=> L-2,4-Diaminobutanoate. L-Glutamate + L-Aspartate 4-semialdehyde <=> 2-Oxoglutarate + L-2,4-Diaminobutanoate (R06977, EC 2.6.1.76). Catalysed by diaminobutyrate-2-oxoglutarate transaminase: BCCGELA001_29600; L-2,4-diaminobutyrate transaminase: BCCGELA001_29730.
4) L-2,4-Diaminobutanoate <=> N(gamma)-Acetyldiaminobutyrate. Reaction R06978.
5) N(gamma)-Acetyldiaminobutyrate <=> Ectoine. N(gamma)-Acetyldiaminobutyrate <=> H2O + Ectoine (R06979, EC 4.2.1.108). Catalysed by L-ectoine synthase: BCCGELA001_30775.

Denitrification, nitrate => nitrogen (module M00529, partly present)
1) Nitrate <=> Nitrite. Reaction R00798 (BCCGELA001_31495), as in step 1 of module M00531.
Alternative to step 1: Nitrate => Nitrite. 2 Ferrocytochrome + Nitrate <=> 2 Ferricytochrome + Nitrite + H2O (R03071, EC 1.9.6.1). Catalysed by nitrate reductase (cytochrome): BCCGELA001_31495.
2) Nitrite <=> Nitric oxide. Nitric oxide + H2O + Ferricytochrome c <=> Nitrite + Ferrocytochrome c + H+ (R00783, EC 1.7.2.1). Catalysed by nitrite reductase (NO-forming): BCCGELA001_31705. Alternatively: Nitric oxide + H2O + Oxidized azurin <=> Nitrite + Reduced azurin + H+ (R00785, EC 1.7.2.1). Catalysed by nitrite reductase (NO-forming): BCCGELA001_31705.
3) Nitric oxide <=> Nitrous oxide. 2 Nitric oxide + 2 Ferrocytochrome c + 2 H+ <=> Nitrous oxide + 2 Ferricytochrome c + H2O (R00294, EC 1.7.2.5). Catalysed by nitric oxide reductase subunit C: BCCGELA001_14455; nitric oxide reductase subunit B: BCCGELA001_14460.
4) Nitrous oxide <=> Nitrogen. Reaction R02804.

Semi-phosphorylative Entner-Doudoroff pathway, gluconate => glycerate-3P (module M00308, partly present)
1) D-Gluconic acid <=> 2-Dehydro-3-deoxy-D-gluconate. Reaction R01538.
2) 2-Dehydro-3-deoxy-D-gluconate <=> 2-Dehydro-3-deoxy-6-phospho-D-gluconate. ATP + 2-Dehydro-3-deoxy-D-gluconate <=> ADP + 2-Dehydro-3-deoxy-6-phospho-D-gluconate (R01541, EC 2.7.1.45). Catalysed by 2-dehydro-3-deoxygluconokinase: BCCGELA001_16320.
3) 2-Dehydro-3-deoxy-6-phospho-D-gluconate <=> D-Glyceraldehyde 3-phosphate + Pyruvate (R05605, EC 4.1.2.14). Catalysed by 2-dehydro-3-deoxyphosphogluconate aldolase / (4S)-4-hydroxy-2-oxoglutarate aldolase: BCCGELA001_16325.
4) D-Glyceraldehyde 3-phosphate <=> 3-Phospho-D-glyceroyl phosphate. Reaction R01061 (gapA), as in step 3 of module M00165.
5) 3-Phospho-D-glyceroyl phosphate <=> 3-Phospho-D-glycerate. Reaction R01512 (pgk), as in step 2 of module M00165.

Catechol ortho-cleavage, catechol => 3-oxoadipate (module M00568, partly present)
1) Catechol <=> cis,cis-Muconate. Catechol + Oxygen <=> cis,cis-Muconate (R00817, EC 1.13.11.1). Catalysed by catechol 1,2-dioxygenase: BCCGELA001_35040.
2) cis,cis-Muconate <=> (S)-5-Oxo-2,5-dihydrofuran-2-acetate (R06989, EC 5.5.1.1). Catalysed by muconate cycloisomerase: BCCGELA001_03715.
3) (S)-5-Oxo-2,5-dihydrofuran-2-acetate <=> 2-Oxo-2,3-dihydrofuran-5-acetate. Reaction R06990.
4) 2-Oxo-2,3-dihydrofuran-5-acetate <=> 3-Oxoadipate. 2-Oxo-2,3-dihydrofuran-5-acetate + H2O <=> 3-Oxoadipate (R02991, EC 3.1.1.24). Catalysed by 3-oxoadipate enol-lactonase: BCCGELA001_19250, BCCGELA001_24125.

Dimethylsulfoniopropionate (DMSP) degradation, demethylation pathway, DMSP => methanethiol (module M00990, partly present)
1) S,S-Dimethyl-beta-propiothetin <=> 3-(Methylthio)propanoate. Reaction R10333.
2) 3-(Methylthio)propanoate <=> 3-(Methylthio)propanoyl-CoA. ATP + 3-(Methylthio)propanoate + CoA <=> AMP + Diphosphate + 3-(Methylthio)propanoyl-CoA (R10820, EC 6.2.1.44). Catalysed by 3-(methylthio)propionyl---CoA ligase: BCCGELA001_11435, BCCGELA001_16090, BCCGELA001_19100.
3) 3-(Methylthio)propanoyl-CoA <=> 3-(Methylthio)acryloyl-CoA. 3-(Methylthio)propanoyl-CoA + Acceptor <=> 3-(Methylthio)acryloyl-CoA + Reduced acceptor (R11130, EC 1.3.99.41). Catalysed by 3-(methylsulfanyl)propanoyl-CoA dehydrogenase: BCCGELA001_11595, BCCGELA001_33820.
4) 3-(Methylthio)acryloyl-CoA <=> Methanethiol + Acetaldehyde. 3-(Methylthio)acryloyl-CoA + 2 H2O <=> Acetaldehyde + Methanethiol + CoA + CO2 (R10936, EC 4.2.1.155). Catalysed by (methylthio)acryloyl-CoA hydratase: BCCGELA001_33005.

Toluene degradation, toluene => benzoate (module M00538, partly present)
1) Toluene <=> Benzyl alcohol. Reaction R02550.
2) Benzyl alcohol <=> Benzaldehyde. Benzyl alcohol + NAD+ <=> Benzaldehyde + NADH + H+ (R01763, EC 1.1.1.90). Catalysed by aryl-alcohol dehydrogenase: BCCGELA001_30950.
3) Benzaldehyde <=> Benzoate. Benzaldehyde + NAD+ + H2O <=> Benzoate + NADH + H+ (R01419, EC 1.2.1.28). Catalysed by benzaldehyde dehydrogenase (NAD): BCCGELA001_30955.

Further reactions
Acetyl-CoA <=> Malonyl-CoA. ATP + Acetyl-CoA + HCO3- <=> ADP + Orthophosphate + Malonyl-CoA (R00742, EC 6.4.1.2). Catalysed by acetyl-CoA carboxylase, biotin carboxylase subunit: BCCGELA001_17900; acetyl-CoA carboxylase carboxyl transferase subunit alpha: BCCGELA001_02880; acetyl-CoA carboxylase carboxyl transferase subunit beta: BCCGELA001_00405; acetyl-CoA/propionyl-CoA/long-chain acyl-CoA carboxylase, biotin carboxylase, biotin carboxyl carrier protein: BCCGELA001_28570.
3-Hydroxypropionyl-CoA <=> Propenoyl-CoA. 3-Hydroxypropionyl-CoA <=> Propenoyl-CoA + H2O (R03045, EC 4.2.1.17). Catalysed by enoyl-CoA hydratase: BCCGELA001_13595; 3-hydroxyacyl-CoA dehydrogenase / enoyl-CoA hydratase / 3-hydroxybutyryl-CoA epimerase: BCCGELA001_27750, BCCGELA001_29580, BCCGELA001_33810.
3-Methylfumaryl-CoA <=> (3S)-Citramalyl-CoA. 3-Methylfumaryl-CoA + H2O <=> (3S)-Citramalyl-CoA (R09282, EC 4.2.1.153). Catalysed by 3-methylfumaryl-CoA hydratase: BCCGELA001_07440.
(3S)-Citramalyl-CoA <=> Acetyl-CoA + Pyruvate (R00237, EC 4.1.3.25). Catalysed by malyl-CoA/(S)-citramalyl-CoA lyase: BCCGELA001_06950.
Crotonoyl-CoA <=> (S)-3-Hydroxybutanoyl-CoA. (S)-3-Hydroxybutanoyl-CoA <=> Crotonoyl-CoA + H2O (R03026, EC 4.2.1.17). Catalysed by enoyl-CoA hydratase: BCCGELA001_13595; 3-hydroxyacyl-CoA dehydrogenase / enoyl-CoA hydratase / 3-hydroxybutyryl-CoA epimerase: BCCGELA001_27750, BCCGELA001_29580, BCCGELA001_33810.
(S)-3-Hydroxybutanoyl-CoA <=> Acetoacetyl-CoA. (S)-3-Hydroxybutanoyl-CoA + NAD+ <=> Acetoacetyl-CoA + NADH + H+ (R01975, EC 1.1.1.35). Catalysed by 3-hydroxyacyl-CoA dehydrogenase / enoyl-CoA hydratase / 3-hydroxybutyryl-CoA epimerase: BCCGELA001_27750, BCCGELA001_29580, BCCGELA001_33810; 3-hydroxyacyl-CoA dehydrogenase: BCCGELA001_29535, BCCGELA001_32890.
Catechol <=> 2-Hydroxymuconate semialdehyde. Catechol + Oxygen <=> 2-Hydroxymuconate semialdehyde (R00816, EC 1.13.11.2). Catalysed by catechol 2,3-dioxygenase: BCCGELA001_07305, BCCGELA001_34560.
2-Hydroxymuconate <=> gamma-Oxalocrotonate (R03966, EC 5.3.2.6). Catalysed by 4-oxalocrotonate tautomerase: BCCGELA001_06615, BCCGELA001_19385, BCCGELA001_22075, BCCGELA001_25290.
2-Hydroxy-2,4-pentadienoate <=> 4-Hydroxy-2-oxopentanoate. 2-Hydroxy-2,4-pentadienoate + H2O <=> 4-Hydroxy-2-oxopentanoate (R02601, EC 4.2.1.80). Catalysed by 2-keto-4-pentenoate hydratase: BCCGELA001_12000.
4-Methylcatechol <=> 2-Hydroxy-5-methyl-cis,cis-muconic semialdehyde. 4-Methylcatechol + Oxygen <=> 2-Hydroxy-5-methyl-cis,cis-muconic semialdehyde (R05295, EC 1.13.11.2). Catalysed by catechol 2,3-dioxygenase: BCCGELA001_07305, BCCGELA001_34560.
